Organism: Saccharomyces cerevisiae
Category: Metabolite Pathway / Metabolic

## Description
The biosynthesis of cardiolipin (CL) begins in the endoplasmic reticulum. Glycerone phosphate interacts with an NADPH resulting in the release of NADP and glycerol 3-phosphate. Glycerol 3-phosphate reacts with glycerol-3-phosphate O-acyltransferase resulting in the release of 1-acyl-sn-glycerol 3-phosphate (lysophosphatidic acid or LysoPA). The resulting compound reacts with an acyl-CoA via lysophosphatidate acyltransferase, resulting in the release of a phosphatidic acid (PA or 1,2-diacyl-sn-glycerol 3-phosphate). Phosphatidic acid is transported to the mitochondrial outer membrane. Once in, it gets transported into the mitochondrial inner membrane. The phosphatidic acid reacts with cytidine triphosphate through a phosphatidate cytidyltransferase resulting in the release of a CDP-diacylglycerol (CDP-DG). The resulting compound reacts with a glycerol 3-phosphate through a CDP-diacylglycerol-glycerol-3-phosphate 3-phosphatidyltransferase resulting in the release of cytidine monophosphate and phosphatidylglycerophosphate (PGP). PGP reacts with phosphatidylglycerophosphatase GEP4 resulting in the release of phosphatidylglycerol (PG). PG reacts with a CDP-DG through a cardiolipin synthase resulting in the release of CL and cytidine monophosphate. Cardiolipin remodelling begins with the removal of an acyl chain to form 1-monolysocardiolipin (1-MLCL) via the lipase Cld1p. This is followed by the enzyme Taz1p transferring an acyl chain from a phospholipid (e.g. phosphatidylcholine) to reform cardiolipin.

## Proteins
Glycerol-3-phosphate O-acyltransferase 2 (GPT2, P36148); Glycerol-3-phosphate O-acyltransferase 1 (SCT1, P32784); acyl-CoA:lyso-phospholipid acyltransferase (ALE1, Q08548); Probable 1-acyl-sn-glycerol-3-phosphate acyltransferase (SLC1, P33333); Lipase 4 (TGL4, P36165); Lysophosphatidic acid:oleoyl-CoA acyltransferase 1 (LOA1, Q06508); Lipase 5 (TGL5, Q12043); CDP-diacylglycerol--glycerol-3-phosphate 3-phosphatidyltransferase (PGS1, P25578); Phosphatidate cytidylyltransferase, mitochondrial (TAM41, P53230); Phosphatidylglycerophosphatase GEP4, mitochondrial (GEP4, P38812); Protein UPS1, mitochondrial (UPS1, Q05776); Mitochondrial distribution and morphology protein 34 (MDM34, P53083); Phosphatidate cytidylyltransferase (CDS1, P38221); Mitochondrial distribution and morphology protein 35 (MDM35, O60200); Maintenance of mitochondrial morphology protein 1 (MMM1, P41800); Mitochondrial distribution and morphology protein 10 (MDM10, P18409); Mitochondrial distribution and morphology protein 12 (MDM12, Q92328); Cardiolipin synthase (CMP-forming) (CRD1, Q07560); lipase Cldp1 (CENPK1137D_3078, N1P9W4); transacylase Taz1p (CENPK1137D_1833, N1NWI7)

## Metabolites
(2E)-Hexadecenoyl-CoA; 1-MLCL(0:0/16:0/16:0/16:0); 1-palmitoylglycerol 3-phosphate; 2-MLCL(16:0/16:0/16:0/0:0); CDP-DG(12:0/14:1(11Z)); CDP-DG(16:1(9Z)/22:0); CL(12:0/14:1(11Z)/16:1(9Z)/22:0); Coenzyme A; Cytidine monophosphate; Cytidine triphosphate; Glycerol 3-phosphate; Glycerone phosphate; Hydrogen Ion; NADP; NADPH; PA(12:0/14:1(11Z)); PG(16:0/16:0); PGP(16:0/16:0); Palmityl-CoA; Phosphate; Pyrophosphate; Water

## Reactions and transport
1. Hydrogen Ion + Glycerone phosphate + NADPH => NADP + Glycerol 3-phosphate
2. (2E)-Hexadecenoyl-CoA + Glycerol 3-phosphate => Coenzyme A + 1-palmitoylglycerol 3-phosphate; catalysed by Glycerol-3-phosphate O-acyltransferase (GPT2, SCT1)
3. Palmityl-CoA + 1-palmitoylglycerol 3-phosphate => Coenzyme A + PA(12:0/14:1(11Z)); catalysed by oleoyl-CoA: lysophosphatidate acyltransferase (LOA1, ALE1, TGL4, SLC1, TGL5)
4. Transport: PA(12:0/14:1(11Z)) [Endoplasmic Reticulum] => PA(12:0/14:1(11Z)) [Mitochondrial Outer Membrane]; transporter: ERMES COMPLEX (MMM1, MDM12, MDM10, MDM34)
5. Transport: PA(12:0/14:1(11Z)) [Mitochondrial Outer Membrane] => PA(12:0/14:1(11Z)) [Inner Membrane]; transporter: Ups1/Mdm35p heterodimer (UPS1, MDM35)
6. PA(12:0/14:1(11Z)) + Cytidine triphosphate + Hydrogen Ion => CDP-DG(12:0/14:1(11Z)) + Pyrophosphate; catalysed by Phosphatidate cytidylyltransferase (CDS1, TAM41); EC 2.7.7.41
7. CDP-DG(12:0/14:1(11Z)) + Glycerol 3-phosphate => Cytidine monophosphate + PGP(16:0/16:0) + Hydrogen Ion; catalysed by CDP-diacylglycerol--glycerol-3-phosphate 3-phosphatidyltransferase (PGS1); EC 2.7.8.5
8. Water + PGP(16:0/16:0) => PG(16:0/16:0) + Phosphate; catalysed by Phosphatidylglycerophosphatase GEP4, mitochondrial (GEP4); EC 3.1.3.27
9. PG(16:0/16:0) + CDP-DG(16:1(9Z)/22:0) => Cytidine monophosphate + Hydrogen Ion + CL(12:0/14:1(11Z)/16:1(9Z)/22:0); catalysed by Cardiolipin synthase (CMP-forming) (CRD1); EC 2.7.8.41
10. CL(12:0/14:1(11Z)/16:1(9Z)/22:0) => CL(12:0/14:1(11Z)/16:1(9Z)/22:0) (the change is not specified)
11. CL(12:0/14:1(11Z)/16:1(9Z)/22:0) => 1-MLCL(0:0/16:0/16:0/16:0); catalysed by lipase Cldp1 (CENPK1137D_3078)
12. 1-MLCL(0:0/16:0/16:0/16:0) => 2-MLCL(16:0/16:0/16:0/0:0)
13. 2-MLCL(16:0/16:0/16:0/0:0) => 2-MLCL(16:0/16:0/16:0/0:0) (the change is not specified)
14. 2-MLCL(16:0/16:0/16:0/0:0) => CL(12:0/14:1(11Z)/16:1(9Z)/22:0); catalysed by transacylase Taz1p (CENPK1137D_1833)

## References
PMID 8196651, PMID 7961476, PMID 15210723, PMID 7476212, PMID 8789261, PMID 9169874, PMID 11544256, PMID 8196765, PMID 24374639, PMID 7608137, PMID 1332308, PMID 8972579, PMID 8203164

Pathway: Cardiolipin Biosynthesis CL(12:0/14:1(11Z)/16:1(9Z)/22:0) (SMP0005663, PW006461)